Exchange/demand reaction in Streptococcus agalactiae LMG 15089
Subsystem of AGORA2 Streptococcus agalactiae LMG 15089, a genome-scale metabolic model of Streptococcus agalactiae LMG 15089, version 2.01. It holds 471 reactions and 138 genes.

1. Demand for ATP, Cytosolic
   ATP + Water → ADP + proton + hydrogenphosphate  (cytosol)

2. DNA replication
   → DNA replication  (cytosol)
   Genes: SAG0085_RS113725 and SAG0085_RS121805 and unknown gene and SAG0085_RS122025 and (QOR44_RS07790 or SAG0085_RS116620) and (SAG0085_RS112130 or SAG0085_RS113195 or WP_000609569.1 or SAG0085_RS119485 or SAG0085_RS119725 or WP_017646526.1 or SAG0085_RS117235 or WP_001231960.1 or WP_017646529.1 or SAG0085_RS112135) and SAG0085_RS115340 and (SAG0085_RS114110 or SAG0085_RS121080) and SAG0085_RS115405 and SAG0085_RS116740 and SAG0085_RS113625 and (WP_000221690.1 or SAG0085_RS116615) and SAG0085_RS119010 and SAG0085_RS121245 and (WP_001152975.1 or SAG0085_RS121460) and unknown gene and (SAG0085_RS113230 or SAG0085_RS117580 or WP_017646538.1) and SAG0085_RS115335 and SAG0085_RS115960 and (WP_000734875.1 or SAG0085_RS120150 or WP_000196868.1) and (gyrB or QOR44_RS03030 or SAG0085_RS111660) and (dnaA or SAG0085_RS119005) and SAG0085_RS113425

3. Protein biosynthesis
   → Protein biosynthesis  (cytosol)
   Genes: SAG0085_RS115485 and SAG0085_RS116965 and SAG0085_RS115475 and SAG0085_RS120445 and SAG0085_RS115530 and SAG0085_RS118800 and SAG0085_RS119095 and SAG0085_RS114315 and SAG0085_RS115560 and SAG0085_RS113040 and SAG0085_RS112385 and SAG0085_RS112410 and SAG0085_RS115520 and (fmt or SAG0085_RS121810) and SAG0085_RS116065 and SAG0085_RS121585 and unknown gene and SAG0085_RS121960 and SAG0085_RS118660 and SAG0085_RS118950 and SAG0085_RS121180 and SAG0085_RS115480 and SAG0085_RS115465 and SAG0085_RS115555 and SAG0085_RS113050 and SAG0085_RS115440 and SAG0085_RS113820 and SAG0085_RS119480 and SAG0085_RS118665 and SAG0085_RS120435 and SAG0085_RS115510 and SAG0085_RS121370 and SAG0085_RS120760 and SAG0085_RS120370 and SAG0085_RS119065 and unknown gene and SAG0085_RS116110 and SAG0085_RS115115 and (SAG0085_RS121425 or SAG0085_RS112915 or SAG0085_RS118385 or SAG0085_RS119495 or SAG0085_RS112220 or SAG0085_RS121545 or SAG0085_RS116150) and SAG0085_RS116955 and SAG0085_RS120375 and SAG0085_RS115550 and SAG0085_RS119210 and SAG0085_RS115545 and SAG0085_RS117310 and SAG0085_RS119205 and SAG0085_RS118630 and SAG0085_RS115525 and SAG0085_RS118655 and SAG0085_RS115470 and SAG0085_RS120140 and SAG0085_RS118650 and SAG0085_RS112355 and SAG0085_RS115505 and SAG0085_RS113830 and SAG0085_RS115425 and SAG0085_RS113535 and SAG0085_RS115675 and SAG0085_RS121595 and SAG0085_RS115495 and SAG0085_RS118815 and SAG0085_RS115515 and SAG0085_RS115865 and SAG0085_RS120755 and (SAG0085_RS113145 or SAG0085_RS121510) and SAG0085_RS115500 and SAG0085_RS119720 and SAG0085_RS112360 and SAG0085_RS119740 and SAG0085_RS115460 and SAG0085_RS116435 and SAG0085_RS115435 and SAG0085_RS115535 and SAG0085_RS116960 and SAG0085_RS120495 and (SAG0085_RS119285 or SAG0085_RS115490) and SAG0085_RS115540

4. RNA transcription
   → RNA transcription  (cytosol)
   Genes: unknown genes and SAG0085_RS121240 and SAG0085_RS120525 and SAG0085_RS121225 and SAG0085_RS121220 and SAG0085_RS120590 and SAG0085_RS117300 and SAG0085_RS117295 and (WP_000754611.1 or SAG0085_RS116175) and SAG0085_RS115430 and (SAG0085_RS120155 or rpoD) and SAG0085_RS116320

Boundary reactions, cytosol, leaves the system: 4-Hydroxy-benzyl alcohol; 5-deoxyribose; 5-Methylthio-D-ribose; Hydroquinone; Biotin; teichuronic acid (GlcA + GalNac, 45 repeating unit).

Boundary reactions, cytosol, both ways: 4,5-dihydroxy-2,3-pentanedione; Produced biomass; Peptidoglycan polymer (n-1 subunits).

Boundary reactions, extracellular space, both ways: 1-hydroxy S-ibuprofen; 1-hydroxy S-ibuprofen-glucuronide; 1-OH-midazolam-glucuronide; 1-OH-midazolam; meso-2,6-Diaminoheptanedioate; 2-hydroxy-atorvastatin-acid / ortho-hydroxy-atorvastatin acid; 2-hydroxy-atorvastatin-acyl-glucuronide; 2-hydroxy-atorvastatin-lactone / ortho-hydroxy-atorvastatin lactone; 2-hydroxy-atorvastatin-lactone-glucuronide; 2-hydroxy-S-ibuprofen; 2-hydroxy S-ibuprofen-glucuronide; 2-Hydroxycarbamazepine; 2-Hydroxy Carbamazepine Glucuronide; 2-Hydroxymetronidazole; 2-Hydroxymetronidazole Glucuronide; 3-hydroxy S-ibuprofen; 3-hydroxy S-ibuprofen-glucuronide; 3-methoxy-acetaminophen; 3-Hydroxycarbamazepine; 3-Hydroxy Carbamazepine Glucuronide; 3-Hydroxydesloratadine; 3-Hydroxydesloratadine Glucuronide; 3-Hydroxy N-Desethylamiodarone (3-Hydroxy_MDEA) (M8); 3-Hydroxy N-Desethylamiodarone Glucuronide (3-Hydroxy_MDEA_Glc) (M15); 3-Hydroxymorphinan; 3-Hydroxymorphinan O-Glucuronide; 4-Aminobenzoate; 4-Dehydroxytempol; 4-Dehydroxytempol 1-O-Glucuronide; 4-OH-midazolam-glucuronide; 4-Hydroxydiclofenac; 4-Hydroxydiclofenac Glucuronide; 4-Hydroxybenzyl Ketoprofen; 4-Hydroxybenzyl Ketoprofen Glucuronide; 4-Hydroxy Levamisole (M1); 4-Hydroxy Levamisole Glucuronide; 4-Hydroxymethamphetamine; 4-Hydroxymethamphetamine Glucuronide; 4-Hydroxypropanolol; 4-Hydroxypropranolol Glucuronide; 4-Hydroxytriazolam; 4-Hydroxy Triazolam Glucuronide; 4-Hydroxyvoriconazole; 4-Hydroxyvoriconazole Glucuronide; 4-OH-midazolam; 5-Hydroxy-Sulfapyridine; 5-Hydroxy-Sulfapyridine-O-Glucuronide; 5-hydroxy-fluvastatin; 5-hydroxy-fluvastatin-glucuronide; 6-beta-OH-gliclazide; 6-beta-OH-gliclazide-glucuronide; 6-hydroxy-fluvastatin; 6-hydroxy-fluvastatin-glucuronide; 7-Aminoclonazepam; 7-beta-OH-gliclazide; 7-beta-OH-gliclazide-glucuronide; 7-hydroxy-Efavirenz; 7-hydroxy-Efavirenz Glucuronide; 8,14-Dihydroxyefavirenz; 8,14-Dihydroxyefavirenz Glucuronide; 8-hydroxy-Efavirenz; 8-hydroxy-Efavirenz Glucuronide; chenodeoxycholate; N-Hydroxylated Phenacetin; N-Hydroxylated Phenacetin Glucuronide; R-6-Hydroxywarfarin; R-6-Hydroxywarfarin Glucuronate; R-7-Hydroxywarfarin; R-7-Hydroxy Warfarin Glucuronate; R-8-Hydroxywarfarin; R-8-Hydroxywarfarin Glucuronate; S-4-Hydroxywarfarin; S-4-Hydroxywarfarin Glucuronate; S-6-Hydroxywarfarin; S-6-Hydroxywarfarin Glucuronate; Acetate; Acetyl 4-Aminobenzoylglycine; Acetyl 4-Aminobenzoylglycine Glucuronide; Acetaldehyde; N-acetyl-D-glucosamine; acetaminophen/ paracetamol; Acetaminophen Glucuronide; Acetaminophen glucuronide; N-acetylneuraminate; (R)-Acetoin; Adenine; L-alanine; L-alanyl-L-aspartate; L-alanyl-L-glutamine; L-alanyl-L-glutamate; L-alanylglycine; L-alanyl-L-histidine; L-alanyl-L-leucine; L-alanyl-L-threonine; 4-Hydroxyalprazolam; 4-Hydroxyalprazolam Glucuronide; Alpha-Hydroxyalprazolam; Alpha-Hydroxyalprazolam Glucuronide; Desmethylalfentanil (AM14); Desmethylalfentanil Glucuronide (AM14 Glucuronide); AM1c (cyclosporine); AM1c-glucuronide (cyclosporine); N-(4-Hydroxyphenyl)Propanamide (AM5); N-(4-Hydroxyphenyl)Propanamide Glucuronide (AM5 Glucuronide); Desmethylnoralfentanil (AM6); Desmethylnoralfentanil Glucuronide (AM6 Glucuronide); Amiodarone; Carboxylamiodarone (M12); Carboxylamiodarone Glucuronide (M19); Amiodarone Glucuronide (M16); 4-Aminobenzoylglycine; 4-Aminobenzoylglycine Glucuronide; Oxidation Product Of M3 M6; Amantadine M6 Glucuronide; 7-Amino Nitrozepam; L-arabinose; Arbutin; L-arginine; Arsenobetaine; L-aspartate; atorvastatin-acid; atorvastatin-acyl-glucuronide / G2; atorvastatin-ether-glucuronide -G1; atorvastatin-lactone; atorvastatin-lactone-ether-glucuronide / G3; (Bis-(P-Hydroxyphenyl)-Pyridyl-2-Methane; Bis-(P-Hydroxy-Phenyl)-Pyridyl-2-Methane Glucuronide; BILR 355; BILR M10; BILR M12; BILR M14; BILR M15; BILR M16; BILR M7; Bosentan; Bosentan Glucuronide; Biotin; benzoate; Benzoic Acid Glucuronide; calcium(2+); S-carboxy ibuprofen; S-carboxy ibuprofen glucuronide; Carbamazepine; Carbamazepine Glucuronide; Cadmium; CD6168; CD6168 Glucuronide; cellobiose; L-cysteinylglycine; Chloramphenicol.

Boundary reactions, extracellular space, both ways: Chloramphenicol 3-Glucuronide; Choline; Cholate; Choline sulfate; Citrate; Chloride; Celecoxib; Carboxycelecoxib; Carboxycelecoxib Glucuronide; Celecoxib Glucuronide; Clopidogrel Carboxylic Acid; Clopidogrel Acyl-Beta-D-Glucuronide; Carbon dioxide; Co2+; L-Carnitine; cerivastatin-M1; cerivastatin-M23; crotonobetaine; Cu2+; cerivastatin-M1-glucuronide; cerivastatin-M23-glucuronide; L-cysteine; Clonazepam; Deaminated Amiodarone (M5); Deaminated Amiodarone Glucuronide (M14); Diclofenac; Diclofenac Acyl Glucuronide; deoxycholic acid; Di-N-Desethylamiodarone (DDEA); Di-N-Desethylamiodarone Glucuronide Conjugate (DDEA_Glc); Desmethylastemizole; Desmethylastemozole Glucuronide; Gemcitabine; 2,2-Difluorodeoxyuridine; glycochenodeoxycholate; Diacetyl; Digoxin; Digoxin 16-Glucuronide; Deleobuvir; Deleobuvir Glucuronide; 5-O-Desmethyl Donepezil; 6-O-Desmethyldonepezil; Donepezil Metabolite M11; Donepezil Metabolite M12; Donepezil Metabolite M13; Donepezil Metabolite M14; Donepezil Metabolite M9; Etravarine Dihydroxylated (M4, M5, M6); Etravarine Dihydroxylated Glucuronide; Dihydroxyvoriconazole; Dihydroxyvoriconazole Glucuronide; 2-deoxy-D-ribose; Dextrorphan; Dextrorphan O-Glucuronide; Efavirenz; Efavirenz Glucuronide; Eltrombopag; Eltrombopag Glucuronide (M2); Eltrombopag M3 (Glucuronide Conjugate); Eltrombopag M4 (Glucuronide Conjugate); Estradiol c; Estriol c; Estrone cytosol; Ethanol; Ezetimibe; Ezetimibe Glucuronide; Fe2+; Fe3+; Ferrichrome; Folate; Formate; D-Fructose; fluvastatin; fluvstatin-glucuronide; des-isopropyl-dihydro-fluvastatin-tetranor; des-isopropyl-dihydro-fluvastatin-tetranor-glucuronide; D-Galactose; galactitol; D-Glucosamine; gamma-butyrobetaine; glycolaldehyde; glycocholate; glucuronide-conjugate of 3-methoxy-acetaminophen; D-glucose; D-glucuronate; L-glutamine; Galantamine; Galantamine Glucuronide; L-glutamate; Glycine; Glycyl-L-asparagine; Glycyl-L-aspartate; glycine betaine; Glycerol; Glycerol 3-phosphate; Gly-Cys; Glycyl-L-glutamine; Glycyl-L-glutamate; Glycylleucine; Glycyl-L-methionine; Glycylphenylalanine; Glycylproline; Glycyl-L-tyrosine; Gemfibrozil; Gemfibrozil 1-O-Beta-Glucuronide; Gemfibrozil M1 (4-Ring Hydroxylated Metabolite); Gemfibrozil M2 (Benzyl Alcohol Metabolite); Gemfibrozil M3 (Benzoic Acid Metabolite); M3 Glucuronide; M2 Glucuronide; M1 Glucuronide; glucuronide-thiomethyl-acetaminophen conjugate; proton; Water; Hydrogen sulfide; Hg2+; Hesperetin; Hesperetin 3,7-Diglucuronide; Hesperetin 3-O-Glucuronide (Aglycone Of Hesperidin); Hesperetin 3-O-Sulfate; Hesperetin 3-O-Glucuronide 7-Sulfate; Hesperetin 7-O-Glucuronide (Aglycone Of Hesperidin); Hesperetin 7-O-Sulfate; Hesperetin 7-O-Glucuronide 3-Sulfate; ibuprofen-S; ibuprofen acyl glucuronide; L-isoleucine; Indomethacin; Indomethacin Glucuronide; Indinavir; Indanyl Glucuronide M1; Isosorbide 5-Mononitrate; Isosorbide 5-Mononitrate 2-Beta-D-Glucuronide; potassium; Ketoprofen (2-(3-Benzoylphenyl)Propionic Acid); Ketoprofen Glucuronide; D-lactate; L-lactate; L-leucine; Losartan-E3174/ losartan-M6; Losartan; Losartan-N1-glucuronide; Losartan-M4 (glucuronide derivative); Losartan-N2-glucuronide / Losartan-M7; L-lysine; Maltose; Maltohexaose; maltotriose; D-Mannose; Midazolam.

Boundary reactions, extracellular space, both ways: Midazolam Glucuronide; Midazolam-Glucuronide; D-Methionine; L-methionine; L-methionyl-L-alanine; L-methionine-R-sulfoxide; L-Methionine Sulfoxide; magnesium; Misonidazole; Misonidazole Glucuronide; Mn2+; D-Mannitol; Menaquinone 7; Morphine; Morphine 3-Glucuronide; Morphine 6-Glucuronide; Metronidazole; Metronidazole Beta-D-Glucuronide; Sodium; Nicotinate; Nitrosochloramphenicol; Ammonium; Nisoldipine (M5); Nisoldipine (M5) Glucuronide; Norverapamil; Norverapamil Glucuronide; Nitrazepam, Benzalin, Neozepam; O2; O-Desmethylepigalantamine; O-Desmethylepigalantamine Glucuronide; O-Desmethylgalantamine; O-Desmethylgalantamine Glucuronide; Etravarine Monohydroxylated (M1, M2, M3); Etravarine Monohydroxylated Glucuronide (M7); P-Hydroxyphenobarbital; Phenobarbital O-Glucuronide; Ornithine; Lead; L-phenylalanine; Protoheme; p-hydroxyphenylpropionic acid; 3-(3-Hydroxyphenyl)Propionate Glucuronide; Phenacetin Glucuronide; hydrogenphosphate; (R)-Pantothenate; L-proline; Probenecid; Probenecid Acyl Beta-D-Glucuronide; Prontosil; Prontosil Glucuronide; Propranolol; Propranolol Glucuronide; Paroxetine Mi; Paroxetine Mii; Paroxetine Mii Glucuronide; Paroxetine Mi Glucuronide; Putrescine; pitavastatin; pitavastatin-glucuronide; pullulan (n=1200 repeat units, alpha-1,4 and alph-1,6 bounds); pravastatin; pravastatin glucuronide; R406; Lactam N-Glucuronide Of R406; R529; Glucuronide R529; Regorafenib; Repaglinide; Repaglinide Acyl-Beta-D-Glucuronide; D-ribose; Riboflavin; SKF 104557 (N-Despropyl Ropinirole); SKF 104557 Carbamyl Glucuronide; SKF 96990; SKF 96990 Glucuronide; Hydroxy Ropinirole; SKF 89124 Glucuronide; rosuvastatin; rosuvastatin-glucuronide; Salicin; Sb-611855 (Intermediate Of M3); Sb_Y (Intermediate Of M4); D-glucitol; SCH 488128; SCH 57871; SCH 57871 Glucuronide; L-serine; Nw 1689 (N-Dealkylated Safinamide); Nw 1689 Acyl Glucuronide; Sulfathiazole; Sulfathiazole Glucuronide; simvastatin-acyl-glucuronide; 2-Sulfamoylacetylphenol; 2-Sulfamoylacetylphenol Glucuronide; simvastatin dihydroxy acid form; SN-38; SN38 glucuronide; sulfate; Spermidine; Sulfinpyrazone; Sulfinpyrazone Glucuronide; Sulfinpyrazone Sulfone; Sulfinpyrazone Sulfone Glucuronide; Sitagliptin; Sitagliptin M3 (Ether Glucuronide Conjugate Of A Hydroxylated Derivative); Sitagliptin M4 (N-Carbomyl Glucuronide Conjugate); Succinate; Sucrose; N-(2-Methyl-3-Chlorophenyl)-Anthranilic Acid; Taurine; taurocholate; taurochenodeoxycholate; Taurodeoxycholic acid; Troglitazone; Troglitazone Glucuronide; Thiamin; L-threonine; thiomethyl-sulphoxide-conjugate-acetaminophen; Tolfenamic Acid; Tolfenamic Acid 1A; Tolfenamic Acid 1B; Tolfenamic Acid 1X; Tolfenamic Acid 2; Tolfenamic Acid 2A; Tolfenamic Acid 3; Tolfenamic Acid 4; N-(2-Hydroxymethyl-3-Chlorophenyl)-Anthranilic Acid; N-(2-Hydroxymethyl-3-Chloro-4-Hydroxyphenyl)-Anthranilic Acid; N-(2-Formyl-3-Chlorophenyl) Anthranilic Acid; N-(2-Methyl-3- Chloro-4-Hydroxyphenyl)-Anthranilic Acid; Tolfenamic Acid M4A; N-(2-Methyl-3-Chloro-5-Hydroxyphenyl)-Anthranilic Acid; Tolfenamic Acid M5A; Tolfenamic Acid M5B; N-(2-Carboxy-3-Chlorophenyl)-Anthranilic Acid; N-(2-Methyl-3-Chloro-4-Metoxyphenyl)-Anthranilic Acid; Telmisartan; Telmisartan Glucuronide; thiomethyl-conjugate-acetaminophen; Tolcapone; Tolcapone N-Acetyl Amino Metabolite; Tolcapone N-Acetyl Amino Glucuronide; Tolcapone Amine Derivative; Tolcapone Amine Glucuronide; Tolcapone 3-Beta-D-Glucuronide; Tempol 1-O-Glucuronide And 4-O-Glucoside; Tempol 4-O-Glucoside; Tempol 4-O-Glucuronide; Tempol Hydroxylamine; Trehalose.

Boundary reactions, extracellular space, both ways: L-tryptophan; thiomethyl-sulphoxide-acetaminophen-glucuronide; L-tyrosine; uracil; Urea; L-valine; Xanthine; Zinc.